# Cardiolipin Biosynthesis CL(14:0/21:0/i-22:0/24:0) (SMP0202478)

Organism: Homo sapiens
Category: Metabolite Pathway / Metabolic

## Description
Cardiolipin (CL) is an important component of the inner mitochondrial membrane where it constitutes about 20% of the total lipid composition. It is essential for the optimal function of numerous enzymes that are involved in mitochondrial energy metabolism (Wikipedia). Cardiolipin biosynthesis occurs mainly in the mitochondria, but there also exists an alternative synthesis route for CDP-diacylglycerol that takes place in the endoplasmic reticulum. This second route may supplement this pathway. All membrane-localized enzymes are coloured dark green in the image. First, dihydroxyacetone phosphate (or glycerone phosphate) from glycolysis is used by the cytosolic enzyme glycerol-3-phosphate dehydrogenase [NAD(+)] to synthesize sn-glycerol 3-phosphate. Second, the mitochondrial outer membrane enzyme glycerol-3-phosphate acyltransferase esterifies an acyl-group to the sn-1 position of sn-glycerol 3-phosphate to form 1-acyl-sn-glycerol 3-phosphate (lysophosphatidic acid or LPA). Third, the enzyme 1-acyl-sn-glycerol-3-phosphate acyltransferase converts LPA into phosphatidic acid (PA or 1,2-diacyl-sn-glycerol 3-phosphate) by esterifying an acyl-group to the sn-2 position of the glycerol backbone. PA is then transferred to the inner mitochondrial membrane to continue cardiolipin synthesis. Fourth, magnesium-dependent phosphatidate cytidylyltransferase catalyzes the conversion of PA into CDP-diacylglycerol. Fifth, CDP-diacylglycerol--glycerol-3-phosphate 3-phosphatidyltransferase synthesizes phosphatidylglycerophosphate (PGP). Sixth, phosphatidylglycerophosphatase and protein-tyrosine phosphatase dephosphorylates PGP to form phosphatidylglycerol (PG). Last, cardiolipin synthase catalyzes the synthesis of cardiolipin by transferring a phosphatidyl group from a second CDP-diacylglycerol to PG. It requires a divalent metal cation cofactor.

## References
PMID 16678169, PMID 21173190, PMID 22409430, PMID 18238778, PMID 24549054, PMID 7772607, PMID 14702039, PMID 17974005